One subsystem of PR_BR_Cellulose (itsamit/BovineGut), a genome-scale metabolic model of an organism or community that the file does not name: 4 reactions and 2 genes.
The model file names no subsystems; reactions are grouped by the subsystem or pathway that their identifiers have in BiGG, VMH, KEGG or MetaCyc, so a group may be only a fragment of its pathway.

- ATP + DMAPP <=> Isopentenyl-ATP + PPi + H+ in the c0br. 2-Isopentenyl-diphosphate:ATP delta2-isopentenyltransferase (EC 2.5.1.-, 2.5.1.112), encoded by fig|6666666.1104739.peg.864.
- ADP + DMAPP <=> Isopentenyl-ADP + PPi + H+ in the c0br. 2-Isopentenyl-diphosphate:ADP delta2-isopentenyltransferase (EC 2.5.1.-, 2.5.1.112), encoded by fig|6666666.1104739.peg.864.
- ATP + DMAPP <=> Isopentenyl-ATP + PPi + H+ in the c0pr. 2-Isopentenyl-diphosphate:ATP delta2-isopentenyltransferase (EC 2.5.1.-, 2.5.1.112), encoded by fig|6666666.670881.peg.2373.
- ADP + DMAPP <=> Isopentenyl-ADP + PPi + H+ in the c0pr. 2-Isopentenyl-diphosphate:ADP delta2-isopentenyltransferase (EC 2.5.1.-, 2.5.1.112), encoded by fig|6666666.670881.peg.2373.

Subsystem: Zeatin biosynthesis